One subsystem of AGORA2 Campylobacter jejuni str NCCP No 15742, a genome-scale metabolic model of Campylobacter jejuni str NCCP No 15742, version 2.01: 10 reactions and 13 genes.

- 5-amino-1-(5-phospho-D-ribosyl)imidazole + Water → 4-Amino-5-hydroxymethyl-2-methylpyrimidine + glycolaldehyde + 0.5 O2 + hydrogenphosphate in the cytosol. 4-amino-5-hydroxymethyl-2-methylpyrimidine synthetase, encoded by H463_RS0102215. MetaNetX MNXR80464.
- 4-Amino-5-hydroxymethyl-2-methylpyrimidine + ATP → 4-Amino-2-methyl-5-phosphomethylpyrimidine + ADP + proton in the cytosol. hydroxymethylpyrimidine kinase (ATP) (EC 2.7.1.49), encoded by H463_RS0105370. MetaNetX MNXR2985.
- 4-Amino-2-methyl-5-phosphomethylpyrimidine + ATP → 2-Methyl-4-amino-5-hydroxymethylpyrimidine diphosphate + ADP in the cytosol. phosphomethylpyrimidine kinase (EC 2.7.4.7), encoded by 1293289.3.1052_18.peg. MetaNetX MNXR69768.
- 2-Methyl-4-amino-5-hydroxymethylpyrimidine diphosphate + 4-Methyl-5-(2-phosphoethyl)-thiazole + proton → Diphosphate + Thiamin monophosphate in the cytosol. thiamine-phosphate diphosphorylase (EC 2.5.1.3), encoded by H463_RS0105365. MetaNetX MNXR55960.
- ATP + Thiamin monophosphate → ADP + Thiamine diphosphate in the cytosol. thiamine-phosphate kinase (EC 2.7.4.16), encoded by WP_020247119.1 or H463_RS0107065.
- 2-Methyl-4-amino-5-hydroxymethylpyrimidine diphosphate + 4-Methyl-5-[2-(phosphonooxy)ethyl]-1,3-thiazole-2-carboxylate + 2 proton ⇌ Carbon dioxide + Diphosphate + Thiamin monophosphate in the cytosol. Thiamine-phosphate diphosphorylase, encoded by 1293289.3.1051_5.peg.
- 5-amino-1-(5-phospho-D-ribosyl)imidazole + Water + Nicotinamide adenine dinucleotide → 4-Amino-2-methyl-5-phosphomethylpyrimidine + 2 Formate + 3 proton + Nicotinamide adenine dinucleotide - reduced in the cytosol. 4-amino-2-methyl-5-phosphomethylpyrimidine synthetase, no gene assigned. MetaNetX MNXR68362.
- 5-amino-1-(5-phospho-D-ribosyl)imidazole + S-Adenosyl-L-methionine → 4-Amino-2-methyl-5-phosphomethylpyrimidine + carbon monoxide + 5-Deoxyadenosine + Formate + 2 proton + L-methionine in the cytosol. 4-amino-2-methyl-5-phosphomethylpyrimidine synthetase, encoded by 1293289.3.439_16.peg.
- 1-deoxy-D-xylulose 5-phosphate + Iminoglycine + Thiocarboxy-[ThiS protein] ⇌ 2-[(2R,5Z)-2-Carboxy-4-methylthiazol-5(2H)-ylidene]ethyl phosphate + 2 Water + proton + [ThiS protein] in the cytosol. Thiazole synthase, encoded by 1293289.3.1015.peg.
- ATP + L-cysteine + 1-deoxy-D-xylulose 5-phosphate + L-tyrosine → 4-Hydroxy-benzyl alcohol + 4-Methyl-5-(2-phosphoethyl)-thiazole + L-alanine + AMP + Carbon dioxide + Water + proton + Diphosphate in the cytosol. thiazole phosphate synthesis, encoded by unknown gene and H463_RS0105205 and H463_RS0101170 and unknown gene and H463_RS0105195 and H463_RS0105200. MetaNetX MNXR69971.

Genes: H463_RS0102215, 1293289.3.439_16.peg, 1293289.3.1015.peg, H463_RS0105370, 1293289.3.1052_18.peg, H463_RS0105205, H463_RS0101170, H463_RS0105195, H463_RS0105200, WP_020247119.1, H463_RS0107065, H463_RS0105365, 1293289.3.1051_5.peg

Subsystem: Thiamine metabolism